# Cardiolipin Biosynthesis CL(i-15:0/i-15:0/i-20:0/i-24:0) (PW453053)

Organism: Homo sapiens
Category: Metabolic

## Summary
Cardiolipin (CL) is an important component of the inner mitochondrial membrane where it constitutes about 20% of the total lipid composition. It is essential for the optimal function of numerous enzymes that are involved in mitochondrial energy metabolism (Wikipedia). Cardiolipin biosynthesis occurs mainly in the mitochondria, but there also exists an alternative synthesis route for CDP-diacylglycerol that takes place in the endoplasmic reticulum. This second route may supplement this pathway. All membrane-localized enzymes are coloured dark green in the image. First, dihydroxyacetone phosphate (or glycerone phosphate) from glycolysis is used by the cytosolic enzyme glycerol-3-phosphate dehydrogenase [NAD(+)] to synthesize sn-glycerol 3-phosphate. Second, the mitochondrial outer membrane enzyme glycerol-3-phosphate acyltransferase esterifies an acyl-group to the sn-1 position of sn-glycerol 3-phosphate to form 1-acyl-sn-glycerol 3-phosphate (lysophosphatidic acid or LPA). Third, the enzyme 1-acyl-sn-glycerol-3-phosphate acyltransferase converts LPA into phosphatidic acid (PA or 1,2-diacyl-sn-glycerol 3-phosphate) by esterifying an acyl-group to the sn-2 position of the glycerol backbone. PA is then transferred to the inner mitochondrial membrane to continue cardiolipin synthesis. Fourth, magnesium-dependent phosphatidate cytidylyltransferase catalyzes the conversion of PA into CDP-diacylglycerol. Fifth, CDP-diacylglycerol--glycerol-3-phosphate 3-phosphatidyltransferase synthesizes phosphatidylglycerophosphate (PGP). Sixth, phosphatidylglycerophosphatase and protein-tyrosine phosphatase dephosphorylates PGP to form phosphatidylglycerol (PG). Last, cardiolipin synthase catalyzes the synthesis of cardiolipin by transferring a phosphatidyl group from a second CDP-diacylglycerol to PG. It requires a divalent metal cation cofactor.

## Proteins
Glycerol-3-phosphate dehydrogenase [NAD(+)], cytoplasmic (GPD1, P21695); 1-Acyl-sn-glycerol-3-phosphate acyltransferase epsilon (AGPAT5, Q9NUQ2); Phosphatidate cytidylyltransferase 2 (CDS2, O95674); CDP-diacylglycerol--glycerol-3-phosphate 3-phosphatidyltransferase, mitochondrial (PGS1, Q32NB8); Phosphatidylglycerophosphatase and protein-tyrosine phosphatase 1 (PTPMT1, Q8WUK0); Cardiolipin synthase (CRLS1, Q9UJA2); Glycerol-3-phosphate acyltransferase

## Genes in the diagram
GPAM

## Metabolites
CDP-DG(i-15:0/i-15:0); CDP-DG(i-20:0/i-24:0); Coenzyme A; Cytidine monophosphate; Cytidine triphosphate; Dihydroxyacetone phosphate; Glycerol 3-phosphate; Hydrogen Ion; Isopentadecanoyl-CoA; LysoPA(i-15:0/0:0); NAD; NADH; PA(i-15:0/i-15:0); PG(16:0/16:0); Phosphate; Pyrophosphate; Water

## Reactions among these elements
1. Dihydroxyacetone phosphate + NADH => Glycerol 3-phosphate + NAD; catalysed by Glycerol-3-phosphate dehydrogenase [NAD(+)], cytoplasmic (GPD1)
2. Isopentadecanoyl-CoA + Glycerol 3-phosphate => Coenzyme A + LysoPA(i-15:0/0:0); catalysed by Glycerol-3-phosphate acyltransferase

## References
PMID 16678169, PMID 21173190, PMID 22409430, PMID 16460752